Purine metabolism in Haemophilus influenzae CGSHiCZ412602
Subsystem of 1295140.4 (emmamglass/Bacterial_Pathogens_GENRE_Database), a genome-scale metabolic model of Haemophilus influenzae CGSHiCZ412602. It holds 85 reactions and 92 genes.
The model file names no subsystems; reactions are grouped by the subsystem or pathway that their identifiers have in BiGG, VMH, KEGG or MetaCyc, so a group may be only a fragment of its pathway.
The model names genes by KEGG entries, such as gms:SOIL9_02260. These are probably homologs, not this organism's own genes.

- H2O + ATP => ADP + Phosphate + H+ in the cytosol. 3.6.4.9-RXN (EC 3.6.1.15, 3.6.1.3, 3.6.1.5), encoded by gms:SOIL9_02260 or van:VAA_01845 or tbm:BK010_05750 or hia:H733_0186 or cad:Curi_c01370 or gps:C427_1952 or hia:H733_0352.
- PPi => dATP in the cytosol. Deoxyadenosine 5'-Triphosphate:Dna Deoxynucleotidyltransferase (Dna-Directed) (EC 2.7.7.7), encoded by hia:H733_0726 or hia:H733_0848 or hia:H733_1590 or hia:H733_1521 or rxy:Rxyl_3166 or erl:AOC36_00070 or cau:Caur_1621 or hia:H733_1714 or csh:Closa_3063 or hia:H733_1057 or hia:H733_0021 or spsy:AZE41_15350 or aef:GEV26_02415 or mesp:C1M53_11155 or thef:E1B22_03840 or dal:Dalk_1998 or hia:H733_0347 or sti:Sthe_0940 or hia:H733_1446.
- dADP + ATP <=> ADP + dATP in the cytosol. Dadp Phosphotransferase (EC 2.7.4.6), encoded by hia:H733_1569.
- Phosphoenolpyruvate + H+ + dADP <=> Pyruvate + dATP in the cytosol. dATP:pyruvate 2-O-phosphotransferase (EC 2.7.1.40), encoded by hiq:CGSHiGG_00060.
- GDP + Phosphoenolpyruvate + H+ <=> Pyruvate + GTP in the cytosol. GTP:pyruvate 2-O-phosphotransferase (EC 2.7.1.40), encoded by hiq:CGSHiGG_00060.
- Phosphoenolpyruvate + H+ + dGDP <=> Pyruvate + dGTP in the cytosol. dATP:pyruvate O2-phosphotransferase (EC 2.7.1.40), encoded by hiq:CGSHiGG_00060.
- dGDP + ATP <=> ADP + dGTP in the cytosol. Dgdp Phosphotransferase (EC 2.7.4.6), encoded by hia:H733_1569.
- H2O + dGTP => PPi + 2 H+ + dGMP in the cytosol. 2'-Deoxyguanosine 5'-triphosphate diphosphohydrolase (EC 3.6.1.-, 3.6.1.19), encoded by cst:CLOST_0588 or hia:H733_0154.
- dGMP + H2O => Deoxyguanosine + Phosphate in the cytosol. 2'-Deoxyguanosine 5'-monophosphate phosphohydrolase (EC 3.1.3.5), encoded by bana:BARAN1_0251 or vne:CFK40_00060 or hit:NTHI0303 or hia:H733_0600 or hiw:NTHI477_00146.
- H2O + dGTP <=> Triphosphate + Deoxyguanosine + H+ in the cytosol. dGTP triphosphohydrolase (EC 3.1.5.1), encoded by hia:H733_0925.
- ATP + H+ + dGMP <=> ADP + dGDP in the cytosol. Dgmp Phosphotransferase (EC 2.7.4.12, 2.7.4.8), encoded by hia:H733_0737.
- GDP + trdrd <=> H2O + dGDP + trdox in the cytosol. 2'-Deoxyguanosine 5'-diphosphate:oxidized-thioredoxin (EC 1.17.4.1), encoded by hia:H733_0825 or hin:HI1660.
- ADP + trdrd <=> H2O + dADP + trdox in the cytosol. 2'-Deoxyadenosine 5'-diphosphate:oxidized-thioredoxin (EC 1.17.4.1), encoded by hia:H733_0825 or hin:HI1660.
- ATP + H+ + dAMP <=> ADP + dADP in the cytosol. Atp:Damp Phosphotransferase (EC 2.7.4.11, 2.7.4.3), encoded by hia:H733_0244.
- PPi => dGTP in the cytosol. Deoxyguanosine 5'-Triphosphate:Dna Deoxynucleotidyltransferase (Dna-Directed) (EC 2.7.7.7), encoded by hia:H733_0726 or hia:H733_0848 or hia:H733_1590 or hia:H733_1521 or rxy:Rxyl_3166 or erl:AOC36_00070 or cau:Caur_1621 or hia:H733_1714 or csh:Closa_3063 or hia:H733_1057 or hia:H733_0021 or spsy:AZE41_15350 or aef:GEV26_02415 or mesp:C1M53_11155 or thef:E1B22_03840 or dal:Dalk_1998 or hia:H733_0347 or sti:Sthe_0940 or hia:H733_1446.
- 5'-Phosphoribosyl-4-carboxy-5-aminoimidazole => 5-phosphoribosyl-5-carboxyaminoimidazole + H+ in the cytosol. 5-carboxyamino-1-(5-phospho-D-ribosyl)imidazole carboxymutase (EC 5.4.99.18), encoded by hiz:R2866_1152.
- IDP + ATP <=> ITP + ADP in the cytosol. ATP:IDP phosphotransferase (EC 2.7.4.6), encoded by hia:H733_1569.
- H2O + ITP => PPi + 2 H+ + IMP in the cytosol. Inosine 5'-triphosphate pyrophosphohydrolase (EC 3.6.1.-, 3.6.1.19, 3.6.1.8), encoded by cst:CLOST_0588 or hia:H733_0154 or hia:H733_0352.
- H2O + IMP <=> Inosine + Phosphate in the cytosol. 5'-AMP nucleotidase (EC 3.1.3.5, 3.1.3.99), encoded by bana:BARAN1_0251 or vne:CFK40_00060 or hit:NTHI0303 or hia:H733_0600 or hiw:NTHI477_00146.
- H2O + Inosine <=> HYXN + beta-D-Ribofuranose in the cytosol. Inosinase (EC 3.2.2.1, 3.2.2.2), encoded by hia:H733_0385.
- HYXN + PRPP => IMP + PPi + H+ in the cytosol. Hypoxanthine Phosphoribosyltransferase (EC 2.4.2.8), encoded by hiu:HIB_13100.
- H2O + NAD + IMP <=> NADH + H+ + XMP in the cytosol. IMP dehydrogenase (EC 1.1.1.205), encoded by cbla:CBLAS_0458 or hia:H733_0115.
- H2O + XMP => Xanthosine + Phosphate in the cytosol. Xanthosine 5'-Phosphate Phosphohydrolase (EC 3.1.3.5), encoded by bana:BARAN1_0251 or vne:CFK40_00060 or hit:NTHI0303 or hia:H733_0600 or hiw:NTHI477_00146.
- H2O + Xanthosine <=> D-Ribose + XAN in the cytosol. RXN0-363 (EC 3.2.2.1, 3.2.2.8), encoded by hia:H733_0385.
- XAN + PRPP => XMP + PPi + H+ in the cytosol. Xmp:Pyrophosphate Phosphoribosyltransferase (EC 2.4.2.22, 2.4.2.8), encoded by hiu:HIB_13100 or hit:NTHI0814.
- ATP + NH3 + XMP => PPi + AMP + 3 H+ + GMP in the cytosol. Gmp Synthetase (EC 6.3.4.1, 6.3.5.2), encoded by hia:H733_0116.
- H2O + GMP <=> Phosphate + Guanosine in the cytosol. 5'-AMP nucleotidase (EC 3.1.3.5), encoded by bana:BARAN1_0251 or vne:CFK40_00060 or hit:NTHI0303 or hia:H733_0600 or hiw:NTHI477_00146.
- H2O + Guanosine <=> Guanine + beta-D-Ribofuranose in the cytosol. Guanosine ribohydrolase (EC 3.2.2.1), encoded by hia:H733_0385.
- Guanine + PRPP => GMP + PPi + H+ in the cytosol. Diphosphate 5-Phospho-Alpha-D-Ribosyltransferase (EC 2.4.2.22, 2.4.2.7, 2.4.2.8), encoded by hiu:HIB_13100 or hip:CGSHiEE_03885 or syf:Synpcc7942_2454 or hit:NTHI0814.
- ATP + H+ + GMP <=> ADP + GDP in the cytosol. Guanylate Kinase (EC 2.7.4.8), encoded by hia:H733_0737.
- Guanine + deoxyribose-1-phosphate => Phosphate + Deoxyguanosine in the cytosol. Deoxyguanosine:orthophosphate ribosyltransferase (EC 2.4.2.1, 2.4.2.4), encoded by hia:H733_0400.
- Guanine + Ribose 1-phosphate => Phosphate + Guanosine in the cytosol. Purine Nucleoside Phosphorylase (EC 2.4.2.1, 2.4.2.15), encoded by hia:H733_0400.
- H2O + Adenosine <=> Adenine + beta-D-Ribofuranose in the cytosol. N-Ribosyladenine Ribohydrolase (EC 3.2.2.1, 3.2.2.7), encoded by hia:H733_0385.
- Adenine + PRPP => AMP + PPi + H+ in the cytosol. ADENPRIBOSYLTRAN-RXN (EC 2.4.2.7, 2.4.2.8), encoded by hiu:HIB_13100 or hip:CGSHiEE_03885 or syf:Synpcc7942_2454.
- Phosphate + Adenosine <=> Adenine + Ribose 1-phosphate in the cytosol. Purine Nucleoside Phosphorylase (EC 2.4.2.1), encoded by hia:H733_0400.
- Adenine + deoxyribose-1-phosphate => Phosphate + Deoxyadenosine in the cytosol. Deoxyadenosine:orthophosphate ribosyltransferase (EC 2.4.2.1), encoded by hia:H733_0400.
- HYXN + Ribose 1-phosphate => Phosphate + Inosine in the cytosol. Inosine:Phosphate Alpha-D-Ribosyltransferase (EC 2.4.2.1, 2.4.2.15), encoded by hia:H733_0400.
- XAN + Ribose 1-phosphate => Phosphate + Xanthosine in the cytosol. Xanthosine:Orthophosphate Ribosyltransferase (EC 2.4.2.-, 2.4.2.1), encoded by hia:H733_0400.
- H2O + ATP + L-Glutamine + XMP => PPi + AMP + L-Glutamate + 3 H+ + GMP in the cytosol. GMP synthase (EC 6.3.5.2), encoded by hia:H733_0116.
- GTP + L-Aspartate + IMP => Phosphate + GDP + 2 H+ + Adenylosuccinate in the cytosol. ADENYLOSUCCINATE-SYNTHASE-RXN (EC 6.3.4.4), encoded by hia:H733_1222.
- Adenylosuccinate <=> AMP + Fumarate in the cytosol. 6-N-(1,2-dicarboxyethyl)AMP AMP-lyase (EC 4.3.2.2), encoded by hia:H733_0526 or psts:E05_36400.
- SAICAR <=> AICAR + Fumarate in the cytosol. 6-N-(1,2-Dicarboxyethyl)Amp Amp-Lyase (EC 4.3.2.2), encoded by hia:H733_0526 or psts:E05_36400.
- 10-Formyltetrahydrofolate + AICAR <=> FAICAR + Tetrahydrofolate in the cytosol. 10-Formyltetrahydrofolate:5'-phosphoribosyl-5-amino-4- (EC 2.1.2.3), encoded by hia:H733_1557.
- 10-Formyltetrahydrofolate + GAR <=> H+ + Tetrahydrofolate + N-Formyl-GAR in the cytosol. Phosphoribosylglycinamide Formyltransferase (EC 2.1.2.2), encoded by hia:H733_1016.
- L-Glutamine + N-Formyl-GAR + H2O + ATP => 5'-Phosphoribosylformylglycinamidine + ADP + Phosphate + L-Glutamate + H+ in the cytosol. Phosphoribosylformylglycinamidine Synthase (EC 6.3.5.3), encoded by hia:H733_1701.
- ATP + 5'-Phosphoribosylformylglycinamidine <=> ADP + Phosphate + H+ + AIR in the cytosol. Phosphoribosylformylglycinamidine Cyclo-Ligase (EC 6.3.3.1), encoded by hia:H733_1015.
- AIR + ATP + H2CO3 => 5-phosphoribosyl-5-carboxyaminoimidazole + ADP + Phosphate + 2 H+ in the cytosol. 5-Amino-1-(5-Phospho-D-Ribosyl)Imidazole:Carbon-Dioxide Ligase (Adp-Forming) (EC 6.3.4.18), encoded by hia:H733_1206.
- FAICAR => H2O + IMP in the cytosol. IMP 1,2-hydrolase (decyclizing) (EC 2.1.2.3, 3.5.4.10), encoded by hia:H733_1557.
- HYXN + deoxyribose-1-phosphate => Deoxyinosine + Phosphate in the cytosol. Deoxyinosine:orthophosphate ribosyltransferase (EC 2.4.2.1, 2.4.2.4), encoded by hia:H733_0400.
- =>. ATP:ADP phosphatransferase, encoded by hia:H733_1569. Closed in the default model.
- GDP + ATP <=> ADP + GTP in the cytosol. Gdp Phosphotransferase (EC 2.7.4.6), encoded by hia:H733_1569.
- dIDP + ATP <=> dITP + ADP in the cytosol. Atp:Didp Phosphotransferase (EC 2.7.4.6), encoded by hia:H733_1569.
- H2O + dITP => dIMP + PPi + 2 H+ in the cytosol. 2'-Deoxyinosine-5'-triphosphate pyrophosphohydrolase (EC 3.6.1.-, 3.6.1.19), encoded by cst:CLOST_0588 or hia:H733_0154.
- APS + PPi => ATP + Sulfate in the cytosol. Sulfate Adenylyltransferase (EC 2.7.7.4), encoded by aar:Acear_2132 or cry:B7495_10305 or rpe:RPE_1761 or gbm:Gbem_1629 or nio:NITINOP_1277 or vta:A2771 or ksc:CD178_02331.
- ATP + APS <=> 3-phosphoadenylylsulfate + ADP + H+ in the cytosol. Adenylylsulfate Kinase (EC 2.7.1.25), encoded by aar:Acear_2132 or rpe:RPE_1761 or nio:NITINOP_1277 or ksc:CD178_02331.
- ATP => cAMP + PPi + H+ in the cytosol. Adenylate Cyclase, Nucleus (EC 4.6.1.1), encoded by hia:H733_0486 or rhl:LPU83_pLPU83d0820 or oni:Osc7112_5017 or lfs:HFV01_24045.
- H2O + cAMP => AMP + H+ in the cytosol. Adenosine 3',5'-Phosphate 5'-Nucleotidohydrolase, Nucleus (EC 3.1.4.17, 3.1.4.53), encoded by hia:H733_0293.
- GTP => cGMP + PPi + H+ in the cytosol. Guanylate Cyclase, Nucleus (EC 4.6.1.1, 4.6.1.2), encoded by hia:H733_0486 or rhl:LPU83_pLPU83d0820 or oni:Osc7112_5017 or lfs:HFV01_24045.
- PPi => ATP in the cytosol. AMP polynucleotidylexotransferase (EC 2.7.7.19, 2.7.7.48, 2.7.7.6), encoded by hia:H733_0397 or coo:CCU_27490 or hia:H733_0738 or hia:H733_0395 or hit:NTHI0965.
- PPi => GTP in the cytosol. Gtp:Rna Guanylyltransferase (Dna-Directed) (EC 2.7.7.48, 2.7.7.6), encoded by hia:H733_0397 or coo:CCU_27490 or hia:H733_0738 or hia:H733_0395 or hit:NTHI0965.
- 2',3'-Cyclic GMP + H2O <=> Gp + H+ in the cytosol. 2',3'-Cyclic GMP 3'-nucleotidohydrolase (EC 3.1.4.16), encoded by hia:H733_0469 or vne:CFK40_00060.
- H2O + Gp => Guanosine + Phosphate in the cytosol. 3'-nucleotidase (GMP) (EC 3.1.3.6), encoded by hia:H733_0469 or vne:CFK40_00060.
- 2',3'-Cyclic AMP + H2O <=> 3'-AMP + H+ in the cytosol. 2',3'-Cyclic AMP 3'-nucleotidohydrolase (EC 3.1.4.16), encoded by hia:H733_0469 or vne:CFK40_00060.
- H2O + 3'-AMP => Adenosine + Phosphate in the cytosol. 3'-Adenosine monophosphate phosphohydrolase (EC 3.1.3.6), encoded by hia:H733_0469 or vne:CFK40_00060.
- H2O + AMP => Phosphate + Adenosine in the cytosol. 5'-Nucleotidase (EC 3.1.3.5), encoded by bana:BARAN1_0251 or vne:CFK40_00060 or hit:NTHI0303 or hia:H733_0600 or hiw:NTHI477_00146.
- dAMP + H2O => Deoxyadenosine + Phosphate in the cytosol. 2'-Deoxyadenosine 5'-monophosphate phosphohydrolase (EC 3.1.3.5), encoded by bana:BARAN1_0251 or vne:CFK40_00060 or hit:NTHI0303 or hia:H733_0600 or hiw:NTHI477_00146.
- 5-Amino-4-imidazolecarboxyamide + PRPP => AICAR + PPi + H+ in the cytosol. 1-(5'-Phosphoribosyl)-5-Amino-4-Imidazolecarboxamide:Pyrophosphate Phosphoribosyltransferase (EC 2.4.2.7), encoded by hip:CGSHiEE_03885 or syf:Synpcc7942_2454.
- ATP + L-Aspartate + 5'-Phosphoribosyl-4-carboxy-5-aminoimidazole => ADP + Phosphate + 2 H+ + SAICAR in the cytosol. Phosphoribosylaminoimidazole-Succinocarboxamide Synthetase (EC 6.3.2.6), encoded by hia:H733_0759.
- ATP + GTP <=> AMP + 2 H+ + Guanosine 5'-triphosphate,3'-diphosphate in the cytosol. Gtp Diphosphokinase (EC 2.7.6.5), encoded by hia:H733_0739 or hia:H733_0229.
- Guanosine 5'-triphosphate,3'-diphosphate + H2O => Guanosine 3',5'-bis(diphosphate) + Phosphate + H+ in the cytosol. Guanosine-5'-Triphosphate,3'-Diphosphate Pyrophosphatase (EC 3.6.1.11, 3.6.1.40), encoded by cthi:THC_1650 or tav:G4V39_10830 or hia:H733_0594.
- H2O + Guanosine 3',5'-bis(diphosphate) => PPi + GDP in the cytosol. Guanosine-3',5'-bis(diphosphate) 3'-pyrophosphohydrolase (EC 3.1.7.2), encoded by hia:H733_0739.
- XTP + H2O => PPi + 2 H+ + XMP in the cytosol. XTP pyrophosphohydrolase (EC 3.6.1.-, 3.6.1.19, 3.6.1.66), encoded by cst:CLOST_0588 or hia:H733_0154.
- H2O + GTP => PPi + 2 H+ + GMP in the cytosol. GTP diphosphohydrolase (diphosphate-forming) (EC 3.6.1.19, 3.6.1.8), encoded by cst:CLOST_0588 or hia:H733_0154 or hia:H733_0352.
- H2O + L-Glutamine + PRPP => 5-Phosphoribosylamine + PPi + L-Glutamate + H+ in the cytosol. Glutamine Ribosylpyrophosphate 5-Phosphate Amidotransferase (EC 2.4.2.14), encoded by tsa:AciPR4_3811 or hia:H733_1248.
- ATP + Glycine + 5-Phosphoribosylamine => ADP + Phosphate + H+ + GAR in the cytosol. Phosphoribosylglycinamide Synthetase (EC 6.3.4.13), encoded by hia:H733_1556.
- Phosphate => GDP in the cytosol. Polyribonucleotide:Phosphate Guanylyltransferase (EC 2.7.7.8), encoded by caqa:MICH65_0286 or hiu:HIB_03030.
- Phosphate => ADP in the cytosol. Polyribonucleotide:Phosphate Adenylyltransferase (EC 2.7.7.8), encoded by caqa:MICH65_0286 or hiu:HIB_03030.
- ATP + APS => AppppA + Sulfate + H+ in the cytosol. APS:ATP adenylyltransferase (EC 2.7.7.53), encoded by pfi:PFC_04760.
- H2O + AppppA <=> 2 ADP in the cytosol. Bis(5'-Nucleosyl)-Tetraphosphatase (Symmetrical) (EC 3.6.1.41), encoded by hia:H733_0436.
- ATP + ADP => Phosphate + H+ + AppppA in the cytosol. ADP:ATP adenylyltransferase (EC 2.7.7.53), encoded by pfi:PFC_04760.
- ADPribose + H2O => AMP + 2 H+ + ribose-5-phosphate in the cytosol. Adp-Ribose Pyrophosphatase (EC 3.6.1.-, 3.6.1.13, 3.6.1.21), encoded by hia:H733_0292.
- ADP + 2 H+ + Carbamoylphosphate => ATP + CO2 + NH3 in the cytosol. ATP:carbamate phosphotransferase (EC 2.7.2.2), encoded by hit:NTHI0734.
- ATP + AMP + H+ <=> 2 ADP in the cytosol. Adenylokinase (EC 2.7.4.3), encoded by hia:H733_0244.
- Urate + NADH + O2 + H+ => 5-Hydroxyisourate + H2O + NAD in the cytosol. Urate,Nadh:Oxygen Oxidoreductase (5-Hydroxyisourate Forming) (EC 1.14.13.113), encoded by kgy:EHF36_08190.
- H2O + ATP => PPi + AMP + 2 H+ in the cytosol. ATP Pyrophosphatase (EC 3.6.1.8), encoded by hia:H733_0352.